A KEGG organism pathway
Organism: Haloarcula marismortui ATCC 43049 (Prokaryotes > Archaea > Methanobacteriota > Haloarcula)
Projected from a reference pathway through KEGG orthologs, so not all of it need apply to this organism.

Reaction sequence 1
Step 1: Lycopene => Dihydroisopentenyldehydrorhodopin. Dimethylallyl diphosphate + Lycopene + H2O <=> Dihydroisopentenyldehydrorhodopin + Diphosphate (R12285, EC 2.5.1.150). Catalysed by lycopene elongase/hydratase (dihydrobisanhydrobacterioruberin-forming): ubiA (rrnAC0320).
Step 2: Dihydroisopentenyldehydrorhodopin => Isopentenyldehydrorhodopin. Dihydroisopentenyldehydrorhodopin + Acceptor <=> Isopentenyldehydrorhodopin + Reduced acceptor (R12708, EC 1.3.99.37). Catalysed by 1-hydroxy-2-isopentenylcarotenoid 3,4-desaturase: crtI2 (rrnAC0321), crtI1 (rrnAC1902).
Step 3: Isopentenyldehydrorhodopin => Dihydrobisanhydrobacterioruberin. Dimethylallyl diphosphate + Isopentenyldehydrorhodopin + H2O <=> Dihydrobisanhydrobacterioruberin + Diphosphate (R12286, EC 2.5.1.150). Catalysed by lycopene elongase/hydratase (dihydrobisanhydrobacterioruberin-forming): ubiA.
Step 4: Dihydrobisanhydrobacterioruberin => Bisanhydrobacterioruberin. Dihydrobisanhydrobacterioruberin + Acceptor <=> Bisanhydrobacterioruberin + Reduced acceptor (R12709, EC 1.3.99.37). Catalysed by 1-hydroxy-2-isopentenylcarotenoid 3,4-desaturase: crtI2, crtI1.
Step 5: Bisanhydrobacterioruberin => Monoanhydrobacterioruberin. Monoanhydrobacterioruberin <=> Bisanhydrobacterioruberin + H2O (R12712, EC 4.2.1.161). Catalysed by bisanhydrobacterioruberin hydratase: rrnAC0318.
Step 6: Monoanhydrobacterioruberin => Bacterioruberin. Bacterioruberin <=> Monoanhydrobacterioruberin + H2O (R12711, EC 4.2.1.161). Catalysed by bisanhydrobacterioruberin hydratase: rrnAC0318.

Reaction sequence 2 (genes listed for only part of it)
Step 1: Lycopene <=> gamma-Carotene (R05341, EC 5.5.1.19). Catalysed by lycopene beta-cyclase: crtY (rrnAC2067).
Step 2: gamma-Carotene <=> beta-Carotene (R03824, EC 5.5.1.19). Catalysed by lycopene beta-cyclase: crtY.
Step 3: beta-Carotene => beta-Cryptoxanthin. Reaction R07558. No gene is listed for this step.
Step 4: beta-Cryptoxanthin => Zeaxanthin. Reaction R07559. No gene is listed for this step.

Further reactions
* Geranylgeranyl diphosphate => Prephytoene diphosphate. 2 Geranylgeranyl diphosphate <=> Diphosphate + Prephytoene diphosphate (R02065, EC 2.5.1.32). Catalysed by 15-cis-phytoene synthase: crtB (rrnAC2069).
* Prephytoene diphosphate => 15-cis-Phytoene. Prephytoene diphosphate <=> Diphosphate + 15-cis-Phytoene (R04218, EC 2.5.1.32). Catalysed by 15-cis-phytoene synthase: crtB.
* Prephytoene diphosphate => 15-cis-Phytoene. Prephytoene diphosphate <=> all-trans-Phytoene + Diphosphate (R07270, EC 2.5.1.32). Catalysed by 15-cis-phytoene synthase: crtB.

Name of this pathway: Carotenoid biosynthesis - Haloarcula marismortui ATCC 43049
KEGG pathway hma00906
Class: Metabolism > Metabolism of terpenoids and polyketides

Modules complete in this genome
* Bacterioruberin biosynthesis, archaea, lycopene => bacterioruberin (M01041)
